Organism: Rattus norvegicus
Category: Metabolic

## Description
A triglyceride (TG, triacylglycerol, TAG, or triacylglyceride) is an ester derived from glycerol and three fatty acids. Triglycerides are the main constituents of body fat in humans and other animals, as well as vegetable fat. They are also present in the blood to enable the bidirectional transference of adipose fat and blood glucose from the liver, and are a major component of human skin oils (Wikipedia). De novo biosynthesis of triglycerides is also known as the phosphatidic acid pathway, and it is mainly associated with the liver and adipose tissue. All membrane-localized enzymes are coloured dark green in the image. First, dihydroxyacetone phosphate (or glycerone phosphate) from glycolysis is used by the cytosolic enzyme glycerol-3-phosphate dehydrogenase [NAD(+)] to synthesize sn-glycerol 3-phosphate. Second, the mitochondrial outer membrane enzyme glycerol-3-phosphate acyltransferase esterifies an acyl-group to the sn-1 position of sn-glycerol 3-phosphate to form 1-acyl-sn-glycerol 3-phosphate (lysophosphatidic acid or LPA). The next three steps are localized to the endoplasmic reticulum membrane. The enzyme 1-acyl-sn-glycerol-3-phosphate acyltransferase converts LPA into phosphatidic acid (1,2-diacyl-sn-glycerol 3-phosphate) by esterifying an acyl-group to the sn-2 position of the glycerol backbone. Next, magnesium-dependent phosphatidate phosphatase catalyzes the conversion of phosphatidic acid into diacylglycerol. Last, the enzyme diacylglycerol O-acyltransferase synthesizes triacylglycerol from diacylglycerol and a fatty acyl-CoA.

## Proteins
Glycerol-3-phosphate dehydrogenase [NAD(+)] (Gpd1l, D3ZAP9); Glycerol-3-phosphate acyltransferase 2, mitochondrial (Gpat2, D3ZI76); 1-acylglycerol-3-phosphate O-acyltransferase 1; Lipin 2; Diacylglycerol O-acyltransferase 1 (Dgat1, Q9ERM3)

## Metabolites
Coenzyme A; DG(20:0/12:0/0:0); Decanoyl-CoA; Dihydroxyacetone phosphate; Eicosanoyl-CoA; Glycerol 3-phosphate; Hydrogen Ion; LPA(20:0/0:0); Lauroyl-CoA; NAD; NADH; PA(20:0/12:0); Phosphate; TG(20:0/12:0/10:0); Water

## Reactions and transport
1. NADH + Dihydroxyacetone phosphate + Hydrogen Ion => NAD + Glycerol 3-phosphate; catalyst: Glycerol-3-phosphate dehydrogenase [NAD(+)], cytoplasmic (Gpd1l)
2. Eicosanoyl-CoA + Glycerol 3-phosphate => Coenzyme A + LPA(20:0/0:0); catalyst: Glycerol-3-phosphate acyltransferase 2, mitochondrial (Gpat2)
3. Transport: LPA(20:0/0:0) [Mitochondrial Outer Membrane] => LPA(20:0/0:0) [Endoplasmic Reticulum Membrane]
4. LPA(20:0/0:0) + Lauroyl-CoA => Coenzyme A + PA(20:0/12:0); catalyst: 1-acylglycerol-3-phosphate O-acyltransferase 1
5. Water + PA(20:0/12:0) => DG(20:0/12:0/0:0) + Phosphate; catalyst: Lipin 2
6. DG(20:0/12:0/0:0) + Decanoyl-CoA => Coenzyme A + TG(20:0/12:0/10:0); catalyst: Diacylglycerol O-acyltransferase (Dgat1)

## Linked pathways
Glycolysis via Dihydroxyacetone phosphate

Pathway: De Novo Triacylglycerol Biosynthesis TG(20:0/12:0/10:0) (SMP0104623, PW105664)